Cardiolipin Biosynthesis CL(i-16:0/17:0/19:0/i-20:0) (SMP0237863, PW239610)

Organism: Homo sapiens
Category: Metabolite Pathway / Metabolic

Description:
Cardiolipin (CL) is an important component of the inner mitochondrial membrane where it constitutes about 20% of the total lipid composition. It is essential for the optimal function of numerous enzymes that are involved in mitochondrial energy metabolism (Wikipedia). Cardiolipin biosynthesis occurs mainly in the mitochondria, but there also exists an alternative synthesis route for CDP-diacylglycerol that takes place in the endoplasmic reticulum. This second route may supplement this pathway. All membrane-localized enzymes are coloured dark green in the image. First, dihydroxyacetone phosphate (or glycerone phosphate) from glycolysis is used by the cytosolic enzyme glycerol-3-phosphate dehydrogenase [NAD(+)] to synthesize sn-glycerol 3-phosphate. Second, the mitochondrial outer membrane enzyme glycerol-3-phosphate acyltransferase esterifies an acyl-group to the sn-1 position of sn-glycerol 3-phosphate to form 1-acyl-sn-glycerol 3-phosphate (lysophosphatidic acid or LPA). Third, the enzyme 1-acyl-sn-glycerol-3-phosphate acyltransferase converts LPA into phosphatidic acid (PA or 1,2-diacyl-sn-glycerol 3-phosphate) by esterifying an acyl-group to the sn-2 position of the glycerol backbone. PA is then transferred to the inner mitochondrial membrane to continue cardiolipin synthesis. Fourth, magnesium-dependent phosphatidate cytidylyltransferase catalyzes the conversion of PA into CDP-diacylglycerol. Fifth, CDP-diacylglycerol--glycerol-3-phosphate 3-phosphatidyltransferase synthesizes phosphatidylglycerophosphate (PGP). Sixth, phosphatidylglycerophosphatase and protein-tyrosine phosphatase dephosphorylates PGP to form phosphatidylglycerol (PG). Last, cardiolipin synthase catalyzes the synthesis of cardiolipin by transferring a phosphatidyl group from a second CDP-diacylglycerol to PG. It requires a divalent metal cation cofactor.

Reactions among these elements:
1. Dihydroxyacetone phosphate + NADH => Glycerol 3-phosphate + NAD; enzyme: Glycerol-3-phosphate dehydrogenase [NAD(+)], cytoplasmic (GPD1)

Proteins:
Glycerol-3-phosphate dehydrogenase [NAD(+)], cytoplasmic (GPD1, P21695); 1-Acyl-sn-glycerol-3-phosphate acyltransferase epsilon (AGPAT5, Q9NUQ2); Phosphatidate cytidylyltransferase 2 (CDS2, O95674); CDP-diacylglycerol--glycerol-3-phosphate 3-phosphatidyltransferase, mitochondrial (PGS1, Q32NB8); Phosphatidylglycerophosphatase and protein-tyrosine phosphatase 1 (PTPMT1, Q8WUK0); Cardiolipin synthase (CRLS1, Q9UJA2); Glycerol-3-phosphate acyltransferase

Genes in the diagram:
GPAM

Metabolites:
Coenzyme A; Cytidine monophosphate; Cytidine triphosphate; Dihydroxyacetone phosphate; Glycerol 3-phosphate; Heptadecanoyl-CoA; Hydrogen Ion; Isohexadecanoyl-CoA; NAD; NADH; PG(16:0/16:0); Phosphate; Pyrophosphate; Water

References:
PMID 16678169, PMID 21173190, PMID 22409430, PMID 16460752, PMID 24549054, PMID 7772607, PMID 14702039, PMID 17974005